One subsystem of Metapenta model (FLAGlab/MetaPeNTACore), a genome-scale metabolic model of an organism or community that the file does not name: 39 reactions.
The model file names no subsystems; reactions are grouped by the subsystem or pathway that their identifiers have in BiGG, VMH, KEGG or MetaCyc, so a group may be only a fragment of its pathway.

reaction | equation | compartment | EC | gene rule | PMID
UDP-glucose:D-fructose-6-phosphate 2-alpha-D-glucosyltransferase | UDP-glucose; + D-Fructose 6-phosphate; <-> UDP; + Sucrose 6'-phosphate; | several | - | - | -
UDP-glucose:D-fructose 2-alpha-D-glucosyltransferase | UDP-glucose; + D-Fructose; <-> UDP; + Sucrose; | several | - | - | -
UDPglucose:D-glucose-6-phosphate 1-alpha-D-glucosyltransferase | UDP-glucose; + alpha-D-Glucose 6-phosphate <-> UDP; + alpha,alpha'-Trehalose 6-phosphate; | several | - | - | -
UDPglucose:1,4-beta-D-glucan 4-beta-D-glucosyltransferase | UDP-glucose; + Cellulose; <-> UDP; + Cellulose; | several | - | - | -
UDP-D-xylose:1,4-beta-D-xylan 4-beta-D-xylosyltransferase | UDP-D-xylose; + 1,4-beta-D-Xylan; <-> UDP; + 1,4-beta-D-Xylan; | several | - | - | -
UDP-D-galacturonate:1,4-alpha-poly-D-galacturonate 4-alpha-D-galacturonosyltransferase | UDP-D-galacturonate; <-> UDP; + Pectin; | several | - | - | -
D-xylose xylohydrolase | D-Xylose; + 1,4-beta-D-Xylan; <-> 1,4-beta-D-Xylan; + H2O; | several | - | - | -
alpha,alpha-trehalose glucohydrolase | alpha,alpha-Trehalose; + H2O; <-> 2 D-Glucose; | several | - | - | -
cellobiose glucohydrolase | Cellobiose; + H2O; <-> 2 D-Glucose; | several | - | - | -
1,3-beta-D-glucan glucanohydrolase | 1,3-beta-D-Glucan; + H2O; <-> D-Glucose; + 1,3-beta-D-Glucan; | several | - | - | -
D-glucoside glucohydrolase | beta-D-Glucoside + H2O; <-> D-Glucose; + ROH | several | - | - | -
1,4-alpha-D-glucan:1,4-alpha-D-glucan 4-alpha-D-glycosyltransferase | Amylose; + D-Glucose; <-> Maltose; | several | - | - | -
1,4-alpha-D-glucan maltohydrolase | Starch; <-> Dextrin + Maltose; | several | - | - | -
1,4-alpha-D-glucan glucanohydrolase | Starch; + H2O; <-> Dextrin + Starch; | several | - | - | -
1,4-alpha-D-glucan:1,4-alpha-D-glucan 6-alpha-D-(1,4-alpha-D-glucano)-transferase | Amylose; <-> Starch; | several | - | - | -
1,4-alpha-D-glucan:orthophosphate alpha-D-glucosyltransferase | Starch; + Orthophosphate; <-> Amylose; + D-Glucose 1-phosphate; | several | - | - | -
ATP:alpha-D-glucose-1-phosphate adenylyltransferase | ATP; + D-Glucose 1-phosphate; <-> Diphosphate; + ADP-glucose; | several | - | - | -
ADP-glucose glucose-1-phosphohydrolase | ADP-glucose; + H2O; <-> AMP; + D-Glucose 1-phosphate; | several | - | - | -
ADP-glucose:1,4-alpha-D-glucan 4-alpha-D-glucosyltransferase | ADP-glucose; + Amylose; <-> ADP; + Amylose; | several | - | - | -
ATP:D-fructose 6-phosphotransferase | ATP; + beta-D-Fructose; <-> ADP; + beta-D-Fructose 6-phosphate; | several | - | - | -
1,4-alpha-D-glucan:1,4-alpha-D-glucan 4-alpha-D-glycosyltransferase | 1,4-alpha-D-Glucan; + D-Glucose; <-> Maltose; | several | - | - | -
alpha,alpha-Trehalose glucohydrolase | Trehalose + H2O; <-> 2 D-Glucose; | several | - | - | -
1,3-beta-glucan glucohydrolase | 1,3-beta-D-Glucan; + H2O; <-> 1,3-beta-D-Glucan; + alpha-D-Glucose | several | - | - | -
sucrose alpha-glucohydrolase | Sucrose; + H2O; <-> beta-D-Fructose; + alpha-D-Glucose | several | - | - | -
R06088 | Sucrose; + H2O; <-> beta-D-Fructose; + alpha-D-Glucose | several | - | - | -
cellobiose glucohydrolase | Cellobiose; + H2O; <-> 2 beta-D-Glucose; | several | - | - | -
beta-D-Glucoside glucohydrolase | Cellobiose; + H2O; <-> 2 beta-D-Glucose; | several | - | - | -
sucrose-6F-phosphate phosphohydrolase | Sucrose 6'-phosphate; + H2O; <-> Sucrose; + Orthophosphate; | several | - | - | -
trehalose-6-phosphate phosphohydrolase | alpha,alpha'-Trehalose 6-phosphate; + H2O; <-> alpha,alpha-Trehalose; + Orthophosphate; | several | - | - | -
Sucrose-6-phosphate phosphohydrolase | Sucrose 6'-phosphate; + H2O; <-> Sucrose; + Orthophosphate; | several | - | - | -
Trehalose-6-phosphate phosphohydrolase | Trehalose 6-phosphate + H2O; <-> Trehalose + Orthophosphate; | several | - | - | -
UDP-glucose:D-fructose 2-alpha-D-glucosyltransferase | UDP-D-glucose; + D-Fructose; <-> Sucrose; + UDP; | several | - | - | -
UDP-glucose:D-fructose-6-phosphate 2-alpha-D-glucosyltransferase | UDP-D-glucose; + D-Fructose 6-phosphate; <-> UDP; + Sucrose 6'-phosphate; | several | - | - | -
R06226 | UDP-D-glucose; + alpha-D-Glucose 6-phosphate <-> UDP; + Trehalose 6-phosphate | several | - | - | -
UDP-D-galacturonate:1,4-alpha-poly-D-galacturonate | UDP-D-galacturonate; <-> UDP; + Pectin | several | - | - | -
sucrose 6-phosphate fructohydrolase | Sucrose 6-phosphate; + H2O; <-> D-Fructose; + D-Glucose 6-phosphate; | several | - | - | -
2,6-beta-D-Fructan fructanohydrolase | Starch; + H2O; <-> Starch; + Starch; | several | - | - | -
UDP-D-glucuronate carboxy-lyase (UDP-D-xylose-forming) | UDP-glucuronate; <-> UDP-D-xylose; + CO2; | several | - | - | -
UDP-glucuronate 4-epimerase | UDP-glucuronate; <-> UDP-D-galacturonate; | several | - | - | -

Subsystem: Starch and sucrose metabolism